AGORA2 Enterococcus faecalis ATCC 27959: Thiamine metabolism
Organism: Enterococcus faecalis ATCC 27959
11 reactions and 20 genes.

1. tRNA uracil 4-sulfurtransferase (THII)
   Adenylyl-[ThiS protein] + S-sulfanylcysteine-[IscS protein] + Nicotinamide adenine dinucleotide phosphate - reduced ⇌ AMP + HS-[IscS protein] + Nicotinamide adenine dinucleotide phosphate + Thiocarboxy-[ThiS protein]  (cytosol)
   Genes: 1158676.3.2134_15.peg

2. thiazole phosphate synthesis (THZPSN)
   ATP + L-cysteine + 1-deoxy-D-xylulose 5-phosphate + L-tyrosine → 4-Hydroxy-benzyl alcohol + 4-Methyl-5-(2-phosphoethyl)-thiazole + L-alanine + AMP + Carbon dioxide + Water + proton + Diphosphate  (cytosol)
   Genes: unknown gene and (UOA_RS12680 or WP_002356959.1 or WP_002356958.1 or UOA_RS11305 or WP_002372178.1) and unknown genes
   MetaNetX MNXR69971

3. thiamine-phosphate diphosphorylase (TMPPP), EC 2.5.1.3
   2-Methyl-4-amino-5-hydroxymethylpyrimidine diphosphate + 4-Methyl-5-(2-phosphoethyl)-thiazole + proton → Diphosphate + Thiamin monophosphate  (cytosol)
   Genes: UOA_RS13655
   MetaNetX MNXR55960

4. thiamine-phosphate kinase (TMPK), EC 2.7.4.16
   ATP + Thiamin monophosphate → ADP + Thiamine diphosphate  (cytosol)
   Genes: UOA_RS06035 or WP_002364717.1

5. Thiamine-phosphate diphosphorylase (TMPPP_1)
   2-Methyl-4-amino-5-hydroxymethylpyrimidine diphosphate + 4-Methyl-5-[2-(phosphonooxy)ethyl]-1,3-thiazole-2-carboxylate + 2 proton ⇌ Carbon dioxide + Diphosphate + Thiamin monophosphate  (cytosol)
   Genes: 1158676.3.2035_5.peg

6. Thiamin Pyrophosphokinase (Ec 2.7.6.2) (TMDPK)
   ATP + Thiamin → AMP + proton + Thiamine diphosphate  (cytosol)
   Genes: UOA_RS15510
   KEGG R00619; MetaNetX MNXR104886

7. thiamine kinase (TMK), EC 2.7.1.89
   ATP + Thiamin → ADP + proton + Thiamin monophosphate  (cytosol)
   Genes: WP_002362153.1

8. thiaminase (TMN), EC 3.5.99.2
   Water + Thiamin → 4-Amino-5-hydroxymethyl-2-methylpyrimidine + 4-Methyl-5-(2-hydroxyethyl)-thiazole + proton  (cytosol)
   Genes: UOA_RS13610 or (UOA_RS03955 or UOA_RS04030 or WP_002355352.1)
   MetaNetX MNXR5106

9. hydroxymethylpyrimidine kinase (ATP) (HMPK1), EC 2.7.1.49
   4-Amino-5-hydroxymethyl-2-methylpyrimidine + ATP → 4-Amino-2-methyl-5-phosphomethylpyrimidine + ADP + proton  (cytosol)
   Genes: UOA_RS13650
   MetaNetX MNXR2985

10. phosphomethylpyrimidine kinase (PMPK), EC 2.7.4.7
   4-Amino-2-methyl-5-phosphomethylpyrimidine + ATP → 2-Methyl-4-amino-5-hydroxymethylpyrimidine diphosphate + ADP  (cytosol)
   Genes: 1158676.3.2034_18.peg
   MetaNetX MNXR69768

11. hydroxyethylthiazole kinase (HETZK), EC 2.7.1.50
   4-Methyl-5-(2-hydroxyethyl)-thiazole + ATP → 4-Methyl-5-(2-phosphoethyl)-thiazole + ADP + proton  (cytosol)
   Genes: UOA_RS13660 or WP_002372341.1
   MetaNetX MNXR2946

Genes: UOA_RS13660, WP_002372341.1, UOA_RS13650, 1158676.3.2034_18.peg, 1158676.3.2134_15.peg, UOA_RS12680, WP_002356959.1, WP_002356958.1, UOA_RS11305, WP_002372178.1, UOA_RS15510, WP_002362153.1, UOA_RS13610, UOA_RS03955, UOA_RS04030, WP_002355352.1, UOA_RS06035, WP_002364717.1, UOA_RS13655, 1158676.3.2035_5.peg